One subsystem of Model Exported from COBRA Toolbox (emilpaulitz/PCM), a genome-scale metabolic model of an organism or community that the file does not name: 43 reactions and 15 genes.

1. ATP:L-aspartate 4-phosphotransferase, EC 2.7.2.4
   Adenosine 5-triphosphate + Aspartate + 69.2518 prot_G00134 → Adenosine 5-diphosphate + Aspartyl-4-phosphate  (chloroplast)
   Genes: ATZin9_1G37800

2. L-Aspartate-4-semialdehyde:NADP+ oxidoreductase (phosphorylating) (reversible), EC 1.2.1.11
   Nicotinamide adenine dinucleotide phosphate - reduced + H+, proton + Aspartyl-4-phosphate + 0.447453 prot_standard → Nicotinamide adenine dinucleotide phosphate + Orthophosphate + Aspartate 4-semialdehyde  (chloroplast)

3. L-Homoserine:NAD+ oxidoreductase (reversible), EC 1.1.1.3
   Nicotinamide adenine dinucleotide - reduced + H+, proton + Aspartate 4-semialdehyde + 0.156011 prot_G00134 → Homoserine + Nicotinamide adenine dinucleotide  (chloroplast)
   Genes: ATZin9_1G37800

4. H-Ser kinase, EC 2.7.1.39
   Adenosine 5-triphosphate + Homoserine + 0.216762 prot_G00498 → Adenosine 5-diphosphate + H+, proton + O-Phosphohomoserine  (chloroplast)
   Genes: ATZin9_2G18590

5. L-Cysteine:2-oxoglutarate aminotransferase, EC 2.6.1.1
   alpha-Ketoglutarate, 2-Oxoglutarate + H+, proton + Cysteine + 0.0205314 prot_G00485 → Glutamate + Mercaptopyruvate  (chloroplast)
   Genes: ATZin9_2G23190

6. L-Cysteine:2-oxoglutarate aminotransferase (reversible), EC 2.6.1.1
   Glutamate + Mercaptopyruvate + 0.0205314 prot_G00485 → alpha-Ketoglutarate, 2-Oxoglutarate + H+, proton + Cysteine  (chloroplast)
   Genes: ATZin9_2G23190

7. L-Cysteine:2-oxoglutarate aminotransferase, EC 2.6.1.1
   alpha-Ketoglutarate, 2-Oxoglutarate + H+, proton + Cysteine + 0.0206248 prot_G01019 → Glutamate + Mercaptopyruvate  (chloroplast)
   Genes: ATZin9_4G39400

8. L-Cysteine:2-oxoglutarate aminotransferase (reversible), EC 2.6.1.1
   Glutamate + Mercaptopyruvate + 0.0206248 prot_G01019 → alpha-Ketoglutarate, 2-Oxoglutarate + H+, proton + Cysteine  (chloroplast)
   Genes: ATZin9_4G39400

9. 3-Phosphoserine:2-oxoglutarate aminotransferase, EC 2.6.1.52
   alpha-Ketoglutarate, 2-Oxoglutarate + O-Phosphoserine + 0.748259 prot_G00449 → Glutamate + 3-Phosphohydroxypyruvate  (chloroplast)
   Genes: ATZin9_2G18930

10. 3-Phosphoserine:2-oxoglutarate aminotransferase (reversible), EC 2.6.1.52
   Glutamate + 3-Phosphohydroxypyruvate + 0.748259 prot_G00449 → alpha-Ketoglutarate, 2-Oxoglutarate + O-Phosphoserine  (chloroplast)
   Genes: ATZin9_2G18930

11. 3-Phosphoserine:2-oxoglutarate aminotransferase, EC 2.6.1.52
   alpha-Ketoglutarate, 2-Oxoglutarate + O-Phosphoserine + 0.757454 prot_G01092 → Glutamate + 3-Phosphohydroxypyruvate  (chloroplast)
   Genes: ATZin9_4G42990

12. 3-Phosphoserine:2-oxoglutarate aminotransferase (reversible), EC 2.6.1.52
   Glutamate + 3-Phosphohydroxypyruvate + 0.757454 prot_G01092 → alpha-Ketoglutarate, 2-Oxoglutarate + O-Phosphoserine  (chloroplast)
   Genes: ATZin9_4G42990

13. O-phospho-L-serine:hydrogen-sulfide 2-amino-2-carboxyethyltransferase, EC 2.5.1.47
   H+, proton + O-Phosphoserine + Hydrosulfide + 0.0581953 prot_G00581 → Orthophosphate + Cysteine  (chloroplast)
   Genes: ATZin9_2G43820

14. CTH synthase, EC 2.5.1.48
   Cysteine + O-Phosphohomoserine + 0.114183 prot_G00862 → Orthophosphate + Cystathionine  (chloroplast)
   Genes: ATZin9_3G10150

15. L-serine hydro-lyase (adding homocysteine; L-cystathionine-forming) (reversible), EC 4.2.1.22
   H2O, water + Cystathionine + 0.447453 prot_standard → Homocysteine + Serine  (chloroplast)
   Note: Evidence and GPR from Uniprot or BRENDA

16. L-serine hydro-lyase (adding homocysteine; L-cystathionine-forming), EC 4.2.1.22
   Homocysteine + Serine + 0.447453 prot_standard → H2O, water + Cystathionine  (chloroplast)
   Note: Evidence and GPR from Uniprot or BRENDA

17. ATP:L-methionine S-adenosyltransferase, EC 2.5.1.6
   H2O, water + Adenosine 5-triphosphate + L-Methionine + 0.447453 prot_standard → Orthophosphate + Diphosphate, Pyrophosphate + S-Adenosylmethionine  (chloroplast)
   Note: Evidence and GPR from Uniprot or BRENDA

18. S-adenosyl-L-homocysteine hydrolase, EC 3.13.2.1
   H2O, water + Adenosylhomocysteine + 0.447453 prot_standard → Adenosine + Homocysteine  (chloroplast)
   Note: Evidence and GPR from Uniprot or BRENDA

19. 5-Methyltetrahydropteroyltri-L-glutamate:L-homocysteine S-methyltransferase, EC 2.1.1.14
   5-Methyltetrahydropteroyltri-L-glutamate + Homocysteine + 35.1426 prot_G01515 → L-Methionine + Tetrahydropteroyltri-L-glutamate  (chloroplast)
   Genes: ATZin9_5G28390

20. O-succinyl-L-homoserine succinate-lyase (deaminating; 2-oxobutanoate-forming), EC 2.5.1.48
   H2O, water + O-Succinyl-L-homoserine + 0.447453 prot_standard → Succinate + 2-Oxobutanoate + Ammonia  (chloroplast)
   Note: Imported from aragem model, gpr from Uniprot

21. O-succinyl-L-homoserine succinate-lyase (adding cysteine) (reversible), EC 2.5.1.48
   Succinate + Cystathionine + 0.447453 prot_standard → Cysteine + O-Succinyl-L-homoserine  (chloroplast)
   Note: Imported from aragem model, gpr from Uniprot

22. cysteine racemase, EC 5.1.1.10
   Cysteine + 0.447453 prot_standard → D-Cysteine  (chloroplast)
   Note: Evidence and GPR from Uniprot or BRENDA

23. D-cysteine sulfide-lyase (deaminating; pyruvate-forming), EC 4.4.1.15
   H2O, water + D-Cysteine + 0.447453 prot_standard → Pyruvate + H+, proton + Hydrosulfide + Ammonia  (chloroplast)
   Note: Imported from aragem model, gpr from Uniprot

24. O4-succinyl-L-homoserine:hydrogen sulfide S-(3-amino-3-carboxypropyl)transferase;, EC 2.5.1.48
   H+, proton + O-Succinyl-L-homoserine + Hydrosulfide + 0.447453 prot_standard → Succinate + Homocysteine  (chloroplast)
   Note: Imported from aragem model, gpr from Uniprot

25. 3-Phospho-D-glycerate:NAD+ 2-oxidoreductase (reversible), EC 1.1.1.95
   Nicotinamide adenine dinucleotide - reduced + H+, proton + 3-Phosphohydroxypyruvate + 0.00624396 prot_G00254 → 3-Phosphoglycerate + Nicotinamide adenine dinucleotide  (chloroplast)
   Genes: ATZin9_1G26370

26. 3-Phospho-D-glycerate:NAD+ 2-oxidoreductase, EC 1.1.1.95
   3-Phosphoglycerate + Nicotinamide adenine dinucleotide + 0.10425 prot_G00254 → Nicotinamide adenine dinucleotide - reduced + H+, proton + 3-Phosphohydroxypyruvate  (chloroplast)
   Genes: ATZin9_1G26370

27. 3-Phospho-D-glycerate:NAD+ 2-oxidoreductase (reversible), EC 1.1.1.95
   Nicotinamide adenine dinucleotide - reduced + H+, proton + 3-Phosphohydroxypyruvate + 0.00581177 prot_G00943 → 3-Phosphoglycerate + Nicotinamide adenine dinucleotide  (chloroplast)
   Genes: ATZin9_3G28720

28. 3-Phospho-D-glycerate:NAD+ 2-oxidoreductase, EC 1.1.1.95
   3-Phosphoglycerate + Nicotinamide adenine dinucleotide + 0.0970338 prot_G00943 → Nicotinamide adenine dinucleotide - reduced + H+, proton + 3-Phosphohydroxypyruvate  (chloroplast)
   Genes: ATZin9_3G28720

29. 3-Phospho-D-glycerate:NAD+ 2-oxidoreductase (reversible), EC 1.1.1.95
   Nicotinamide adenine dinucleotide - reduced + H+, proton + 3-Phosphohydroxypyruvate + 0.00591697 prot_G01029 → 3-Phosphoglycerate + Nicotinamide adenine dinucleotide  (chloroplast)
   Genes: ATZin9_4G41580

30. 3-Phospho-D-glycerate:NAD+ 2-oxidoreductase, EC 1.1.1.95
   3-Phosphoglycerate + Nicotinamide adenine dinucleotide + 0.0987901 prot_G01029 → Nicotinamide adenine dinucleotide - reduced + H+, proton + 3-Phosphohydroxypyruvate  (chloroplast)
   Genes: ATZin9_4G41580

31. L-homoserine:NADP+ oxidoreductase (reversible), EC 1.1.1.3
   Nicotinamide adenine dinucleotide phosphate - reduced + H+, proton + Aspartate 4-semialdehyde + 0.156011 prot_G00134 → Nicotinamide adenine dinucleotide phosphate + Homoserine  (chloroplast)
   Genes: ATZin9_1G37800

32. L-Homoserine:NAD+ oxidoreductase, EC 1.1.1.3
   Homoserine + Nicotinamide adenine dinucleotide + 0.156011 prot_G00134 → Nicotinamide adenine dinucleotide - reduced + H+, proton + Aspartate 4-semialdehyde  (chloroplast)
   Genes: ATZin9_1G37800

33. succinyl-CoA:L-homoserine O-succinyltransferase, EC 2.3.1.46
   H+, proton + Succinyl-CoA + Homoserine + 0.447453 prot_standard → O-Succinyl-L-homoserine + Coenzyme A  (chloroplast)

34. succinyl-CoA:L-homoserine O-succinyltransferase (reversible), EC 2.3.1.46
   O-Succinyl-L-homoserine + Coenzyme A + 0.447453 prot_standard → H+, proton + Succinyl-CoA + Homoserine  (chloroplast)

35. L-homoserine:NADP+ oxidoreductase, EC 1.1.1.3
   Nicotinamide adenine dinucleotide phosphate + Homoserine + 0.156011 prot_G00134 → Nicotinamide adenine dinucleotide phosphate - reduced + H+, proton + Aspartate 4-semialdehyde  (chloroplast)
   Genes: ATZin9_1G37800

36. L-Aspartate-4-semialdehyde:NADP+ oxidoreductase (phosphorylating), EC 1.2.1.11
   Nicotinamide adenine dinucleotide phosphate + Orthophosphate + Aspartate 4-semialdehyde + 0.447453 prot_standard → Nicotinamide adenine dinucleotide phosphate - reduced + H+, proton + Aspartyl-4-phosphate  (chloroplast)

37. O-succinyl-L-homoserine succinate-lyase (adding cysteine), EC 2.5.1.48
   Cysteine + O-Succinyl-L-homoserine + 0.447453 prot_standard → Succinate + Cystathionine  (chloroplast)
   Note: Imported from aragem model, gpr from Uniprot

38. O3-acetyl-L-serine:hydrogen-sulfide 2-amino-2-carboxyethyltransferase;, EC 2.5.1.47
   O-Acetyl-L-serine + Hydrosulfide + 0.0413889 prot_G00581 → Acetate + Cysteine  (chloroplast)
   Genes: ATZin9_2G43820

39. L-serine hydro-lyase, EC 4.3.1.17
   Serine + 0.447453 prot_standard → H2O, water + Dehydroalanine  (chloroplast)
   Note: Evidence and GPR from Uniprot or BRENDA

40. 3-mercaptopyruvate:sulfide sulfurtransferase, EC 2.8.1.2
   Thioredoxin + Mercaptopyruvate + 0.447453 prot_standard → Pyruvate + 2 H+, proton + Thioredoxin disulfide + Hydrosulfide  (chloroplast)
   Note: Evidence and GPR from Uniprot or BRENDA

41. ATP:L-aspartate 4-phosphotransferase, EC 2.7.2.4
   Adenosine 5-triphosphate + Aspartate + 42.631 prot_G00761 → Adenosine 5-diphosphate + Aspartyl-4-phosphate  (chloroplast)
   Genes: ATZin9_3G11120

42. ATP:L-aspartate 4-phosphotransferase, EC 2.7.2.4
   Adenosine 5-triphosphate + Aspartate + 43.3834 prot_G01223 → Adenosine 5-diphosphate + Aspartyl-4-phosphate  (chloroplast)
   Genes: ATZin9_5G21120

43. O-acetyl-L-serine:thiosulfate 2-amino-2-carboxyethyltransferase, EC 2.5.1.144
   Thiosulfate + O-Acetyl-L-serine + 1.8657 prot_O22682 → Acetate + H+, proton + S-Sulfo-L-cysteine  (chloroplast)
   Genes: At3g03630
   Note: Imported from aragem model, gpr from Uniprot

Genes: ATZin9_3G10150, ATZin9_2G18590, ATZin9_1G37800, ATZin9_3G11120, ATZin9_5G21120, ATZin9_2G23190, ATZin9_4G39400, ATZin9_2G43820, ATZin9_1G26370, ATZin9_3G28720, ATZin9_4G41580, At3g03630, ATZin9_2G18930, ATZin9_4G42990, ATZin9_5G28390

Subsystem: Cysteine and methionine metabolism